# Cardiolipin Biosynthesis CL(i-13:0/a-13:0/a-17:0/i-24:0) (SMP0055333, PW056250)

Organism: Homo sapiens
Category: Disease

## Summary
Cardiolipin (CL) is an important component of the inner mitochondrial membrane where it constitutes about 20% of the total lipid composition. It is essential for the optimal function of numerous enzymes that are involved in mitochondrial energy metabolism. (Wikipedia) Cardiolipin biosynthesis occurs mainly in the mitochondria, but there also exists an alternative synthesis route for CDP-diacylglycerol that takes place in the endoplasmic reticulum. This second route may supplement this pathway. All membrane-localized enzymes are coloured dark green in the image. First, dihydroxyacetone phosphate (or glycerone phosphate) from glycolysis is used by the cytosolic enzyme glycerol-3-phosphate dehydrogenase [NAD(+)] to synthesize sn-glycerol 3-phosphate. Second, the mitochondrial outer membrane enzyme glycerol-3-phosphate acyltransferase esterifies an acyl-group to the sn-1 position of sn-glycerol 3-phosphate to form 1-acyl-sn-glycerol 3-phosphate (lysophosphatidic acid or LPA). Third, the enzyme 1-acyl-sn-glycerol-3-phosphate acyltransferase converts LPA into phosphatidic acid (PA or 1,2-diacyl-sn-glycerol 3-phosphate) by esterifying an acyl-group to the sn-2 position of the glycerol backbone. PA is then transferred to the inner mitochondrial membrane to continue cardiolipin synthesis. Fourth, magnesium-dependent phosphatidate cytidylyltransferase catalyzes the conversion of PA into CDP-diacylglycerol. Fifth, CDP-diacylglycerol--glycerol-3-phosphate 3-phosphatidyltransferase synthesizes phosphatidylglycerophosphate (PGP). Sixth, phosphatidylglycerophosphatase and protein-tyrosine phosphatase dephosphorylates PGP to form phosphatidylglycerol (PG). Last, cardiolipin synthase catalyzes the synthesis of cardiolipin by transferring a phosphatidyl group from a second CDP-diacylglycerol to PG. It requires a divalent metal cation cofactor. Newly synthesized cardiolipins undergo remodeling, a process carried out by the enzyme tafazzin. A mutated tafazzin gene disrupts this post-synthetic remodeling and causes Barth syndrome (BTHS), an X-linked human disease (PMID: 16973164). BTHS patients seem to lack acyl specificity and consequently, many potential cardiolipin species can exist (PMID: 16226238).

## Reactions
1. NADH + Dihydroxyacetone phosphate + Hydrogen Ion => NAD + Glycerol 3-phosphate; enzyme: Glycerol-3-phosphate dehydrogenase [NAD(+)], cytoplasmic (GPD1)
2. Isotridecanoyl-CoA + Glycerol 3-phosphate => Coenzyme A + LPA(i-13:0/0:0); enzyme: Glycerol-3-phosphate acyltransferase 1, mitochondrial (GPAM)
3. Anteisotridecanoyl-CoA + LPA(i-13:0/0:0) => Coenzyme A + PA(i-13:0/a-13:0); enzyme: 1-acyl-sn-glycerol-3-phosphate acyltransferase epsilon (AGPAT5)
4. Cytidine triphosphate + PA(i-13:0/a-13:0) => CDP-DG(i-13:0/a-13:0) + Pyrophosphate; enzyme: Phosphatidate cytidylyltransferase 2 (CDS2); EC 2.7.7.41
5. CDP-DG(i-13:0/a-13:0) + Glycerol 3-phosphate => Cytidine monophosphate + PGP(i-13:0/a-13:0); enzyme: CDP-diacylglycerol--glycerol-3-phosphate 3-phosphatidyltransferase, mitochondrial (PGS1); EC 2.7.8.5
6. PGP(i-13:0/a-13:0) + Water => PG(i-13:0/a-13:0) + Phosphate; enzyme: Phosphatidylglycerophosphatase and protein-tyrosine phosphatase 1 (PTPMT1)
7. PG(i-13:0/a-13:0) + CDP-DG(a-17:0/i-24:0) => Cytidine monophosphate + CL(i-13:0/a-13:0/a-17:0/i-24:0); enzyme: Cardiolipin synthase (CRLS1)

## Linked pathways
Glycolysis via Dihydroxyacetone phosphate

## Proteins
Phosphatidate cytidylyltransferase 2 (CDS2, O95674); Cardiolipin synthase (CRLS1, Q9UJA2); CDP-diacylglycerol--glycerol-3-phosphate 3-phosphatidyltransferase, mitochondrial (PGS1, Q32NB8); Glycerol-3-phosphate acyltransferase 1, mitochondrial (GPAM, Q9HCL2); Glycerol-3-phosphate dehydrogenase [NAD(+)], cytoplasmic (GPD1, P21695); Phosphatidylglycerophosphatase and protein-tyrosine phosphatase 1 (PTPMT1, Q8WUK0); 1-acyl-sn-glycerol-3-phosphate acyltransferase epsilon (AGPAT5, Q9NUQ2)

## Metabolites
Anteisotridecanoyl-CoA; CDP-DG(a-17:0/i-24:0); CDP-DG(i-13:0/a-13:0); CL(i-13:0/a-13:0/a-17:0/i-24:0); Coenzyme A; Cytidine monophosphate; Cytidine triphosphate; Dihydroxyacetone phosphate; Glycerol 3-phosphate; Hydrogen Ion; Isotridecanoyl-CoA; LPA(i-13:0/0:0); NAD; NADH; PA(i-13:0/a-13:0); PG(i-13:0/a-13:0); PGP(i-13:0/a-13:0); Phosphate; Pyrophosphate; Water

## References
PMID 16678169, PMID 21173190, PMID 22409430, PMID 18238778, PMID 16460752, PMID 24549054, PMID 7772607, PMID 14702039, PMID 17974005